One subsystem of CFT073 (PaulineGHG/aucomana), a genome-scale metabolic model of an organism or community that the file does not name: 4 reactions and 18 genes.

1. Fumarate hydratase class II
   (S)-malate <-> H2O + fumarate  (cytosol)
   Genes: (c2003) or (c2004) or (c5127)

2. Succinate dehydrogenase flavoprotein subunit
   an electron-transfer quinone + succinate <-> an electron-transfer quinol + fumarate  (cytosol)
   Genes: (c5241) or (c5242) or (c0802) or (c0801) or (c0131) or (c0798) or (c5239) or (c0800) or (c5240)

3. NAD-dependent malic enzyme
   (S)-malate + NAD+ <-> oxaloacetate + NADH + H+  (cytosol)
   Genes: (c2751) or (c0885) or (c4396) or (c1912) or (c3991)

4. Phosphoenolpyruvate carboxykinase (ATP)
   oxaloacetate + ATP -> ADP + CO2 + phosphoenolpyruvate  (cytosol)
   Genes: c4176

Subsystem: superpathway of glyoxylate cycle and fatty acid degradation